Glycerolipid metabolism in an organism or community that the file does not name
Subsystem of SRR9222208.asm1 (Gibbons-Lab/2021_microbiome_course_data), a genome-scale metabolic model of an organism or community that the file does not name. It holds 3 reactions and 8 genes.
The model file names no subsystems; reactions are grouped by the subsystem or pathway that their identifiers have in BiGG, VMH, KEGG or MetaCyc, so a group may be only a fragment of its pathway.

reaction | equation | compartment | EC | gene rule | PMID
Alcohol dehydrogenase  glycerol  NADP | D-Glyceraldehyde + H+ + Nicotinamide adenine dinucleotide phosphate - reduced <-> Glycerol + Nicotinamide adenine dinucleotide phosphate | cytosol | 1.1.1.2, 1.1.1.21, 1.1.1.372, 1.1.1.72 | k141_1139_60 or k141_1148_83 or k141_1319_53 or k141_522_37 | -
Dihydroxyacetone kinase | ATP + Dihydroxyacetone -> ADP + Dihydroxyacetone phosphate + H+ | cytosol | 2.7.1.29 | k141_1438_153 or k141_1438_55 | -
D-Glyceraldehyde dehydrogenase | D-Glyceraldehyde + H2O + Nicotinamide adenine dinucleotide -> (R)-Glycerate + 2 H+ + Nicotinamide adenine dinucleotide - reduced | cytosol | 1.2.1.3 | k141_1139_63 or k141_795_19 | -